Lactobacillus delbrueckii subsp. delbrueckii DSM 20074 = JCM 1012 (Tjmoutinho/Lactobacillus): Glyoxylate and dicarboxylate metabolism
Organism: Lactobacillus delbrueckii subsp. delbrueckii DSM 20074 = JCM 1012
5 reactions and 4 genes.
The model file names no subsystems; reactions are grouped by the subsystem or pathway that their identifiers have in BiGG, VMH, KEGG or MetaCyc, so a group may be only a fragment of its pathway.

- NAD + Glycine + Tetrahydrofolate <=> NADH + CO2 + NH3 + 5-10-Methylenetetrahydrofolate in the cytosol. glycine synthase (EC 1.4.4.2, 1.8.1.4, 2.1.2.10), encoded by 1423823_._3_._peg_._10.
- H2O + 2-Phosphoglycolate => Phosphate + Glycolate in the cytosol. 2-Phosphoglycolate phosphohydrolase (EC 3.1.3.18), encoded by 1423823_._3_._peg_._1940.
- NADP + Glycolate <=> NADPH + Glyoxalate + H+ in the cytosol. Glycolate:NADP+ oxidoreductase (EC 1.1.1.26, 1.1.1.79), encoded by 1423823_._3_._peg_._490 and 1423823_._3_._peg_._490.
- NAD + Glycolate <=> NADH + Glyoxalate + H+ in the cytosol. Glycolate:NAD+ oxidoreductase (EC 1.1.1.26, 1.1.1.29, 1.1.99.14), encoded by (1423823_._3_._peg_._490 and 1423823_._3_._peg_._490) or 1423823_._3_._peg_._490.
- H+ + Hydroxypyruvate <=> CO2 + Glycolaldehyde in the cytosol. hydroxypyruvate carboxy-lyase (glycolaldehyde-forming) (EC 4.1.1.40), encoded by 1423823_._3_._peg_._1935.

Genes: 1423823_._3_._peg_._490, 1423823_._3_._peg_._10, 1423823_._3_._peg_._1940, 1423823_._3_._peg_._1935